Fatty acid synthesis in Homo sapiens (part 1 of 2)
Subsystem of matlab (sysbiolux/ISB705MetabolicNetworkModeling), a genome-scale metabolic model of Homo sapiens. It holds 239 reactions and 61 genes.

reaction | equation | compartment | EC | gene rule | PMID
DESAT18_10: Fatty Acyl Coenzyme A Desaturase (N-C18:2CoA -> N-C18:3CoA) | Oxygen + H+ + NADH + Alpha-Linolenoyl Coenzyme A → 2 H2O + NAD+ + Stearidonoyl Coenzyme A | cytosol | 1.14.19.1 | FADS2 | -
FAEL184: Fatty-Acyl Coenzyme A Elongation (N-C20:4CoA) | Oxygen + 5 H+ + 4 NADPH + Stearidonoyl Coenzyme A + Malonyl Coenzyme A → 3 H2O + 4 NADP+ + CO2 + CoA + (8Z,11Z,14Z,17Z)-Eicosatetraenoyl Coenzyme A | cytosol | 2.3.1.86 | ELOVL4 or ELOVL6 or ELOVL5 or ELOVL2 | 11138005, 15189125
DESAT20_2: Fatty Acyl Coenzyme A Desaturase (N-C20:4CoA -> N-C20:5CoA) | Oxygen + H+ + NADH + (8Z,11Z,14Z,17Z)-Eicosatetraenoyl Coenzyme A → 2 H2O + NAD+ + Eicosa-5,8,11,14,17-All-Cis-Pentaenoyl Coenzyme A | cytosol | 1.14.19.1 | FADS1 | -
FAEL205: Fatty-Acyl Coenzyme A Elongation (N-C20:5CoA) | Oxygen + 5 H+ + 4 NADPH + Eicosa-5,8,11,14,17-All-Cis-Pentaenoyl Coenzyme A + Malonyl Coenzyme A → 3 H2O + 4 NADP+ + CO2 + CoA + Docosa-7,10,13,16,19-All-Cis-Pentaenoyl Coenzyme A | cytosol | 2.3.1.86 | ELOVL4 or ELOVL6 or ELOVL5 or ELOVL2 | 11138005, 15189125
HMR_2495: HMR 2495 | Oxygen + H+ + NADPH + Docosa-7,10,13,16,19-All-Cis-Pentaenoyl Coenzyme A → 2 H2O + NADP+ + Cervonyl Coenzyme A | cytosol | 2.3.1.199 | - | -
HMR_2484: HMR 2484 | Oxygen + H+ + NADPH + (8Z,11Z,14Z,17Z)-Eicosatetraenoyl Coenzyme A → 2 H2O + NADP+ + Eicosa-5,8,11,14,17-All-Cis-Pentaenoyl Coenzyme A | cytosol | 1.14.19.- | FADS2 or FADS1 or FADS3 | -
DESAT18_9: Fatty Acyl Coenzyme A Desaturase (N-C18:2CoA -> N-C18:3CoA) | Oxygen + H+ + NADH + Linoleic Coenzyme A → 2 H2O + NAD+ + Gamma-Linolenoyl Coenzyme A | cytosol | 1.14.99.25 | FADS2 or FADS1 | -
FAEL183: Fatty-Acyl Coenzyme A Elongation (N-C18:3CoA) | Oxygen + 5 H+ + 4 NADPH + Gamma-Linolenoyl Coenzyme A + Malonyl Coenzyme A → 3 H2O + 4 NADP+ + CO2 + CoA + Dihomo-Gamma-Linolenyl Coenzyme A | cytosol | 2.3.1.86 | ELOVL4 or ELOVL6 or ELOVL5 or ELOVL2 | 11138005, 15189125
DESAT20_1: Fatty Acyl Coenzyme A Desaturase (N-C20:3CoA -> N-C20:4CoA) | Oxygen + H+ + NADH + Dihomo-Gamma-Linolenyl Coenzyme A → 2 H2O + NAD+ + Arachidonoyl Coenzyme A | cytosol | 1.14.19.1 | FADS1 | -
FAEL204: Fatty-Acyl Coenzyme A Elongation (N-C20:4CoA) | Oxygen + 5 H+ + 4 NADPH + Arachidonoyl Coenzyme A + Malonyl Coenzyme A → 3 H2O + 4 NADP+ + CO2 + CoA + Adrenoyl Coenzyme A | cytosol | 2.3.1.86 | ELOVL4 or ELOVL6 or ELOVL5 or ELOVL2 | 11138005, 15189125
HMR_2393: HMR 2393 | Oxygen + H+ + NADPH + Adrenoyl Coenzyme A → 2 H2O + NADP+ + (4Z,7Z,10Z,13Z,16Z)-Docosapentaenoyl Coenzyme A | cytosol | 2.3.1.85 | - | -
HMR_2395: Very-Long-Chain 3-Oxoacyl Coenzyme A Synthase | H+ + Adrenoyl Coenzyme A + Malonyl Coenzyme A → CO2 + CoA + 3-Oxo-Tetracosa-9,12,15,18-All-Cis-Tetraenoyl Coenzyme A | cytosol | 2.3.1.199 | ELOVL5 or ELOVL1 or ELOVL4 or ELOVL3 or ELOVL7 or ELOVL6 or ELOVL2 | -
HMR_2380: HMR 2380 | Oxygen + H+ + NADPH + Dihomo-Gamma-Linolenyl Coenzyme A → 2 H2O + NADP+ + Arachidonoyl Coenzyme A | cytosol | 1.14.19.- | FADS2 or FADS1 or FADS3 | -
DESAT22_1p: Fatty Acyl Coenzyme A Desaturase (N-C22:4CoA -> N-C22:5CoA) | H+ + NADH + Oxygen + Adrenoyl Coenzyme A → NAD+ + 2 H2O + (4Z,7Z,10Z,13Z,16Z)-Docosapentaenoyl Coenzyme A | peroxisome | 1.14.19.1 | - | -
DESAT22_2p: Fatty Acyl Coenzyme A Desaturase (N-C22:5CoA -> N-C22:6CoA) | H+ + NADH + Oxygen + Docosa-7,10,13,16,19-All-Cis-Pentaenoyl Coenzyme A → NAD+ + 2 H2O + Cervonyl Coenzyme A | peroxisome | 1.14.19.1 | - | -
DESAT24_1: Fatty Acyl Coenzyme A Desaturase (N-C24:5CoA -> N-C24:6CoA) | Oxygen + H+ + NADH + (9Z,12Z,15Z,18Z,21Z)-Tetracosapentaenoyl Coenzyme A → 2 H2O + NAD+ + Tetracosa-6,9,12,15,18,21-All-Cis-Hexaenoyl Coenzyme A | cytosol | 1.14.99.25 | FADS2 | -
FAS80COA_L: Fatty Acyl Coenzyme A Synthase (N-C8:0CoA), Lumped Reaction | 9 H+ + 6 NADPH + Acetyl Coenzyme A + 3 Malonyl Coenzyme A → 3 H2O + 6 NADP+ + 3 CO2 + 3 CoA + Octanoyl Coenzyme A (N-C8:0 Coenzyme A) | cytosol | 2.3.1.86 | FASN | 11756679, 15507492, 2669958
FAS100COA: Fatty Acyl Coenzyme A Synthase (N-C10:0CoA) | 3 H+ + 2 NADPH + Octanoyl Coenzyme A (N-C8:0 Coenzyme A) + Malonyl Coenzyme A → H2O + 2 NADP+ + CO2 + CoA + Decanoyl Coenzyme A (N-C10:0 Coenzyme A) | cytosol | 2.3.1.86 | (FASN) or (FASN and ELOVL6) and (ELOVL5) and (ELOVL2) | 11756679, 15507492, 2669958
FAS120COA: Fatty-Acyl Coenzyme A Synthase (N-C12:0CoA) | 3 H+ + 2 NADPH + Malonyl Coenzyme A + Decanoyl Coenzyme A (N-C10:0 Coenzyme A) → H2O + 2 NADP+ + CO2 + CoA + Lauroyl Coenzyme A | cytosol | 2.3.1.86 | (FASN) or (FASN and ELOVL6) and (ELOVL5) and (ELOVL2) | 11756679, 15507492
FAS140COA: Fatty-Acyl Coenzyme A Synthase (N-C14:0CoA) | 3 H+ + 2 NADPH + Malonyl Coenzyme A + Lauroyl Coenzyme A → H2O + 2 NADP+ + CO2 + CoA + Myristoyl Coenzyme A | cytosol | 2.3.1.86 | (FASN) or (FASN and ELOVL6) and (ELOVL5) and (ELOVL2) | 11756679, 15507492, 2669958
FAS160COA: Fatty-Acyl Coenzyme A Synthase (N-C16:0CoA) | 3 H+ + 2 NADPH + Myristoyl Coenzyme A + Malonyl Coenzyme A → H2O + 2 NADP+ + CO2 + CoA + Palmitoyl Coenzyme A (N-C16:0 Coenzyme A) | cytosol | 2.3.1.86 | (FASN) or (FASN and ELOVL6) and (ELOVL5) and (ELOVL2) | 11756679, 15507492, 2669958
DESAT16_2: Palmitoyl Coenzyme A Desaturase (N-C16:0CoA -> N-C16:1CoA) | Oxygen + H+ + NADH + Palmitoyl Coenzyme A (N-C16:0 Coenzyme A) → 2 H2O + NAD+ + Palmitoleyl Coenzyme A | cytosol | 1.14.19.1 | SCD | 14967823
RE3241C: RE3241 | H+ + Palmitoleyl Coenzyme A + Malonyl Coenzyme A → CO2 + CoA + 3-Oxo-Cis-9-Octadecenoyl Coenzyme A | cytosol | 2.3.1.16 | ELOVL4 or ELOVL6 or ELOVL5 or ELOVL2 | 10970790
RE3242C: RE3242 | H+ + NADPH + 3-Oxo-Cis-9-Octadecenoyl Coenzyme A ⇌ NADP+ + 3(S)-Hydroxy-Cis-9-Octadecenoyl Coenzyme A | cytosol | 2.3.1.16 | - | 10970790
RE3243C: RE3243 | 3(S)-Hydroxy-Cis-9-Octadecenoyl Coenzyme A ⇌ H2O + Trans,Cis-2,9-Octadecadienoyl Coenzyme A | cytosol | 4.2.1.17 | - | 10970790, 11567032, 2114179
RE3244C: RE3244 | H+ + NADPH + Trans,Cis-2,9-Octadecadienoyl Coenzyme A ⇌ NADP+ + Octadecenoyl Coenzyme A (N-C18:1 Coenzyme A) | cytosol | 5.1.99.4 | - | 10970790
DESAT18_6: Fatty Acyl Coenzyme A Desaturase (N-C18:1CoA -> N-C18:2CoA) | Oxygen + H+ + NADH + Octadecenoyl Coenzyme A (N-C18:1 Coenzyme A) → 2 H2O + NAD+ + (6Z,9Z)-Octadecadienoyl Coenzyme A | cytosol | 1.14.99.25 | FADS2 | -
HMR_2361: Very-Long-Chain 3-Oxoacyl Coenzyme A Synthase | H+ + (6Z,9Z)-Octadecadienoyl Coenzyme A + Malonyl Coenzyme A → CO2 + CoA + 3-Oxo-Eicosadienoyl Coenzyme A | cytosol | 2.3.1.199 | ELOVL5 or ELOVL1 or ELOVL4 or ELOVL3 or ELOVL7 or ELOVL6 or ELOVL2 | 10970790
HMR_2362: Very-Long-Chain 3-Oxoacyl Coenzyme A Reductase | H+ + NADPH + 3-Oxo-Eicosadienoyl Coenzyme A → NADP+ + 3(S)-Hydroxy-3-Oxo-Eicosadienoyl Coenzyme A | cytosol | 1.1.1.330 | HSD17B12 | 10970790
HMR_2363: Very-Long-Chain (3R)-3-Hydroxyacyl Coenzyme A Dehydratase | 3(S)-Hydroxy-3-Oxo-Eicosadienoyl Coenzyme A → H2O + Trans,Cis-2,8,11-Eicosatrienoyl Coenzyme A | cytosol | 4.2.1.134 | HACD3 or HIGD2A or HACD1 or HACD4 or HACD2 | 10970790
HMR_2364: Very-Long-Chain Enoyl Coenzyme A Reductase | H+ + NADPH + Trans,Cis-2,8,11-Eicosatrienoyl Coenzyme A → NADP+ + 8Z,11Z-Eicosadienoyl Coenzyme A | cytosol | 1.3.1.93 | TECR or TECRL | 10970790
HMR_2365: HMR 2365 | Oxygen + H+ + NADPH + 8Z,11Z-Eicosadienoyl Coenzyme A → 2 H2O + NADP+ + 5Z,8Z,11Z-Eicosatrienoyl Coenzyme A | cytosol | 1.14.19.- | FADS2 or FADS1 or FADS3 | -
RE3224C: RE3224 | H+ + Octadecenoyl Coenzyme A (N-C18:1 Coenzyme A) + Malonyl Coenzyme A → CO2 + CoA + 3-Oxo-11-Cis-Eicosenoyl Coenzyme A | cytosol | - | ELOVL4 or ELOVL6 or ELOVL5 or ELOVL2 | 10970790
RE3227C: RE3227 | H+ + NADPH + 3-Oxo-11-Cis-Eicosenoyl Coenzyme A ⇌ NADP+ + 3(S)-Hydroxy-11-Cis-Eicosenoyl Coenzyme A | cytosol | - | - | 10970790
RE3228C: RE3228 | 3(S)-Hydroxy-11-Cis-Eicosenoyl Coenzyme A ⇌ H2O + Trans,Cis-2,11-Eicosadienoyl Coenzyme A | cytosol | - | - | 10970790
RE3229C: RE3229 | H+ + NADPH + Trans,Cis-2,11-Eicosadienoyl Coenzyme A ⇌ NADP+ + 11Z-Eicosenoyl Coenzyme A | cytosol | - | - | 10970790
RE3225C: RE3225 | H+ + Malonyl Coenzyme A + 11Z-Eicosenoyl Coenzyme A → CO2 + CoA + 3-Oxo-13Cis-Docosenoyl Coenzyme A | cytosol | - | ELOVL4 or ELOVL6 or ELOVL5 or ELOVL2 | 10970790
RE3230C: RE3230 | H+ + NADPH + 3-Oxo-13Cis-Docosenoyl Coenzyme A ⇌ NADP+ + 3(S)-Hydroxy-13Cis-Docosenoyl Coenzyme A | cytosol | - | - | 10970790
RE3231C: RE3231 | 3(S)-Hydroxy-13Cis-Docosenoyl Coenzyme A ⇌ H2O + Trans,Cis-2,13-Docosadienoyl Coenzyme A | cytosol | - | - | 10970790
RE3232C: RE3232 | H+ + NADPH + Trans,Cis-2,13-Docosadienoyl Coenzyme A ⇌ NADP+ + Docosenoyl Coenzyme A | cytosol | - | - | 10970790
RE3226C: RE3226 | H+ + Malonyl Coenzyme A + Docosenoyl Coenzyme A → CO2 + CoA + 3-Oxo-Cis-15-Tetracosaenoyl Coenzyme A | cytosol | - | ELOVL4 or ELOVL6 or ELOVL5 or ELOVL2 | 10970790
RE3234C: RE3234 | H+ + NADPH + 3-Oxo-Cis-15-Tetracosaenoyl Coenzyme A ⇌ NADP+ + 3(S)-Hydroxy-Cis-15-Tetracosaenoyl Coenzyme A | cytosol | - | - | 10970790
RE3235C: RE3235 | 3(S)-Hydroxy-Cis-15-Tetracosaenoyl Coenzyme A ⇌ H2O + Trans,Cis-2,15-Tetracosadienoyl Coenzyme A | cytosol | 1.1.1.35 | - | 10970790
RE3236C: RE3236 | H+ + NADPH + Trans,Cis-2,15-Tetracosadienoyl Coenzyme A ⇌ NADP+ + Cis-15-Tetracosenoyl Coenzyme A | cytosol | - | - | 10970790
RE3237C: RE3237 | H2O + Cis-15-Tetracosenoyl Coenzyme A ⇌ H+ + CoA + Nervonic Acid | cytosol | 1.3.99.3 | - | -
HMR_2332: Very-Long-Chain 3-Oxoacyl Coenzyme A Synthase | H+ + Cis-15-Tetracosenoyl Coenzyme A + Malonyl Coenzyme A → CO2 + CoA + 3-Oxo-Hexacosenoyl Coenzyme A | cytosol | 2.3.1.199 | ELOVL5 or ELOVL1 or ELOVL4 or ELOVL3 or ELOVL7 or ELOVL6 or ELOVL2 | 10970790
HMR_2334: Very-Long-Chain 3-Oxoacyl Coenzyme A Reductase | H+ + NADPH + 3-Oxo-Hexacosenoyl Coenzyme A → NADP+ + 3(S)-Hydroxy-Hexacosenoyl Coenzyme A | cytosol | 1.1.1.330 | HSD17B12 | 10970790
HMR_2336: Very-Long-Chain (3R)-3-Hydroxyacyl Coenzyme A Dehydratase | 3(S)-Hydroxy-Hexacosenoyl Coenzyme A → H2O + Trans,Cis-2,17-Hexacosadienoyl Coenzyme A | cytosol | 4.2.1.134 | HACD3 or HIGD2A or HACD1 or HACD4 or HACD2 | 10970790
HMR_2338: Very-Long-Chain Enoyl Coenzyme A Reductase | H+ + NADPH + Trans,Cis-2,17-Hexacosadienoyl Coenzyme A → NADP+ + 17Z-Hexacosenoyl Coenzyme A | cytosol | 1.3.1.93 | TECR or TECRL | 10970790
RE3239C: RE3239 | H2O + Docosenoyl Coenzyme A ⇌ H+ + CoA + 13-Docosenoate | cytosol | 1.3.99.3 | - | -
HMR_0319: Long-Chain-Fatty-Acid Coenzyme A Ligase | ATP + CoA + 13-Docosenoate → AMP + Diphosphate + Docosenoyl Coenzyme A | cytosol | 6.2.1.3 | ACSL4 or ACSBG1 or ACSL3 or ACSBG2 or SLC27A2 or ACSL1 or ACSL6 or ACSL5 | -
RE3238C: RE3238 | H2O + 11Z-Eicosenoyl Coenzyme A ⇌ H+ + CoA + 11-Cis-Eicosenoate | cytosol | 1.3.99.3 | - | -
HMR_0293: Long-Chain-Fatty-Acid Coenzyme A Ligase | ATP + CoA + 11-Cis-Eicosenoate → AMP + Diphosphate + 11Z-Eicosenoyl Coenzyme A | cytosol | 6.2.1.3 | ACSL4 or ACSBG1 or ACSL3 or ACSBG2 or SLC27A2 or ACSL1 or ACSL6 or ACSL5 | -
RE3245C | H2O + Octadecenoyl Coenzyme A (N-C18:1 Coenzyme A) ⇌ H+ + CoA + Octadecenoate (N-C18:1) | cytosol | 1.14.18.1 | - | -
HMR_2359: HMR 2359 | Oxygen + H+ + NADPH + Octadecenoyl Coenzyme A (N-C18:1 Coenzyme A) → 2 H2O + NADP+ + (6Z,9Z)-Octadecadienoyl Coenzyme A | cytosol | 1.14.19.- | FADS2 or FADS1 or FADS3 | -
FAS180COA: Fatty-Acyl Coenzyme A Synthase (N-C18:0CoA) | 3 H+ + 2 NADPH + Palmitoyl Coenzyme A (N-C16:0 Coenzyme A) + Malonyl Coenzyme A → H2O + 2 NADP+ + CO2 + CoA + Stearoyl Coenzyme A (N-C18:0 Coenzyme A) | cytosol | 2.3.1.86 | (FASN) or (FASN and ELOVL6) and (ELOVL5) and (ELOVL2) | 11756679, 15507492, 2669958
DESAT18_3: Stearoyl Coenzyme A Desaturase (N-C18:0CoA -> N-C18:1CoA) | Oxygen + H+ + NADH + Stearoyl Coenzyme A (N-C18:0 Coenzyme A) → 2 H2O + NAD+ + Octadecenoyl Coenzyme A (N-C18:1 Coenzyme A) | cytosol | 1.14.19.1 | SCD | 14967823
DESAT18_4: Stearoyl Coenzyme A Desaturase (N-C18:0CoA -> N-C18:1CoA) | Oxygen + H+ + NADH + Stearoyl Coenzyme A (N-C18:0 Coenzyme A) → 2 H2O + NAD+ + 11-Octadecenoyl Coenzyme A | cytosol | 1.14.19.1 | SCD | 14967823
DESAT18_7: Fatty Acyl Coenzyme A Desaturase (N-C18:1CoA -> N-C18:2CoA) | Oxygen + H+ + NADH + 11-Octadecenoyl Coenzyme A → 2 H2O + NAD+ + (6Z,9Z)-Octadecadienoyl Coenzyme A | cytosol | 1.14.19.1 | FADS2 | -
DESAT18_5: Stearoyl Coenzyme A Desaturase (N-C18:0CoA -> N-C18:1CoA) | Oxygen + H+ + NADH + Stearoyl Coenzyme A (N-C18:0 Coenzyme A) → 2 H2O + NAD+ + (2E)-Octadecenoyl Coenzyme A | cytosol | 1.14.19.1 | SCD | 14967823
DESAT18_8: Fatty Acyl Coenzyme A Desaturase (N-C18:1CoA -> N-C18:2CoA) | Oxygen + H+ + NADH + (2E)-Octadecenoyl Coenzyme A → 2 H2O + NAD+ + (6Z,9Z)-Octadecadienoyl Coenzyme A | cytosol | 1.14.99.25 | FADS2 | -
RE0583C | H+ + NADPH + (2E)-Octadecenoyl Coenzyme A ⇌ NADP+ + Stearoyl Coenzyme A (N-C18:0 Coenzyme A) | cytosol | 2.7.4.6 | - | 10479480
RE0344C: Palmitoyl Coenzyme A Hydrolase | H2O + Stearoyl Coenzyme A (N-C18:0 Coenzyme A) ⇌ H+ + CoA + Octadecanoate (N-C18:0) | cytosol | 3.1.2.2 | ACOT6 or ACOT1 or BAAT | 10092594, 10578051, 16103133, 16940157, 9153233
RE0565C: RE0565 | H+ + Stearoyl Coenzyme A (N-C18:0 Coenzyme A) + Malonyl Coenzyme A → CO2 + CoA + 3-Oxoeicosanoyl Coenzyme A | cytosol | 2.3.1.199 | ELOVL4 or ELOVL6 or ELOVL5 or ELOVL2 | 10479480
RE0566C: RE0566 | H+ + NADPH + 3-Oxoeicosanoyl Coenzyme A ⇌ NADP+ + 3-Hydroxyeicosanoyl Coenzyme A | cytosol | - | - | 10479480
RE0567C: RE0567 | 3-Hydroxyeicosanoyl Coenzyme A ⇌ H2O + (2E)-Eicosenoyl Coenzyme A | cytosol | - | - | 10479480
RE0568C: RE0568 | H+ + NADPH + (2E)-Eicosenoyl Coenzyme A ⇌ NADP+ + Arachidoyl Coenzyme A | cytosol | - | RPL14 | 10479480
RE0569C: RE0569 | H+ + Arachidoyl Coenzyme A + Malonyl Coenzyme A → CO2 + CoA + 3-Oxodocosanoyl Coenzyme A | cytosol | - | ELOVL4 or ELOVL6 or ELOVL5 or ELOVL2 | 10479480
RE0570C: RE0570 | H+ + NADPH + 3-Oxodocosanoyl Coenzyme A ⇌ NADP+ + 3-Hydroxydocosanoyl Coenzyme A | cytosol | 1.1.1.330 | - | 10479480
RE0571C: RE0571 | 3-Hydroxydocosanoyl Coenzyme A ⇌ H2O + (2E)-Docosenoyl Coenzyme A | cytosol | 4.2.1.134 | - | 10479480
HMR_2210: Very-Long-Chain Enoyl Coenzyme A Reductase | H+ + NADPH + (2E)-Docosenoyl Coenzyme A → NADP+ + Docosanoyl Coenzyme A | cytosol | 1.3.1.93 | TECR or TECRL | 10479480
RE0578C: Palmitoyl Coenzyme A Hydrolase | H2O + Docosanoyl Coenzyme A ⇌ H+ + CoA + Docosanoic Acid | cytosol | 3.1.2.2 | ACOT6 or ACOT1 or BAAT | 10092594, 10578051, 16103133, 16940157, 9153233
HMR_2211: Very-Long-Chain 3-Oxoacyl Coenzyme A Synthase | H+ + Malonyl Coenzyme A + Docosanoyl Coenzyme A → CO2 + CoA + 3-Oxotetracosanoyl Coenzyme A | cytosol | 2.3.1.199 | ELOVL5 or ELOVL1 or ELOVL4 or ELOVL3 or ELOVL7 or ELOVL6 or ELOVL2 | 10479480
RE0574C: RE0574 | H+ + NADPH + 3-Oxotetracosanoyl Coenzyme A ⇌ NADP+ + 3-Hydroxytetracosanoyl Coenzyme A | cytosol | 1.1.1.330 | - | 10479480
RE0575C: RE0575 | 3-Hydroxytetracosanoyl Coenzyme A ⇌ H2O + (2E)-Tetracosenoyl Coenzyme A | cytosol | - | - | 10479480
RE0576C: RE0576 | H+ + NADPH + (2E)-Tetracosenoyl Coenzyme A ⇌ NADP+ + Tetracosanoyl Coenzyme A | cytosol | - | - | 10479480
RE0579C: Palmitoyl Coenzyme A Hydrolase | H2O + Tetracosanoyl Coenzyme A ⇌ H+ + CoA + Lignocerate | cytosol | 3.1.2.2 | ACOT6 or ACOT1 or BAAT | 10092594, 10578051, 16103133, 16940157, 9153233
HMR_2215: Very-Long-Chain 3-Oxoacyl Coenzyme A Synthase | H+ + Tetracosanoyl Coenzyme A + Malonyl Coenzyme A → CO2 + CoA + 3-Oxohexacosyl Coenzyme A | cytosol | 2.3.1.199 | ELOVL5 or ELOVL1 or ELOVL4 or ELOVL3 or ELOVL7 or ELOVL6 or ELOVL2 | 18728184, 16036915
HMR_2217: Very-Long-Chain 3-Oxoacyl Coenzyme A Reductase | H+ + NADPH + 3-Oxohexacosyl Coenzyme A → NADP+ + 3-Hydroxyhexacosanoyl Coenzyme A | cytosol | 1.1.1.330 | HSD17B12 | -
HMR_2218: Very-Long-Chain (3R)-3-Hydroxyacyl Coenzyme A Dehydratase | 3-Hydroxyhexacosanoyl Coenzyme A → H2O + (2E)-Hexacosenoyl Coenzyme A | cytosol | 4.2.1.134 | HACD3 or HIGD2A or HACD1 or HACD4 or HACD2 | -
HMR_2219: Very-Long-Chain Enoyl Coenzyme A Reductase | H+ + NADPH + (2E)-Hexacosenoyl Coenzyme A → NADP+ + Hexacosanoyl Coenzyme A | cytosol | 1.3.1.93 | TECR or TECRL | -
RE0577C: Palmitoyl Coenzyme A Hydrolase | H2O + Arachidoyl Coenzyme A ⇌ H+ + CoA + Arachidic Acid | cytosol | 3.1.2.2 | ACOT6 or ACOT1 or BAAT | 10092594, 10578051, 16103133, 16940157, 9153233
HMR_2292: Stearoyl Coenzyme A 9-Desaturase | Oxygen + H+ + NADPH + Stearoyl Coenzyme A (N-C18:0 Coenzyme A) → 2 H2O + NADP+ + 13Z-Octadecenoyl Coenzyme A | cytosol | 1.14.19.1 | SCD or SCD5 | -
HMR_2293: Stearoyl Coenzyme A 9-Desaturase | Oxygen + H+ + NADPH + Stearoyl Coenzyme A (N-C18:0 Coenzyme A) → 2 H2O + NADP+ + 11Z-Octadecenoyl Coenzyme A | cytosol | 1.14.19.1 | SCD or SCD5 | -
HMR_2342: Very-Long-Chain 3-Oxoacyl Coenzyme A Synthase | H+ + Malonyl Coenzyme A + 11Z-Octadecenoyl Coenzyme A → CO2 + CoA + 3-Oxo-13-Cis-Eicosenoyl Coenzyme A | cytosol | 2.3.1.199 | ELOVL5 or ELOVL1 or ELOVL4 or ELOVL3 or ELOVL7 or ELOVL6 or ELOVL2 | 10970790
HMR_2343: Very-Long-Chain 3-Oxoacyl Coenzyme A Reductase | H+ + NADPH + 3-Oxo-13-Cis-Eicosenoyl Coenzyme A → NADP+ + 3(S)-Hydroxy-13-Cis-Eicosenoyl Coenzyme A | cytosol | 1.1.1.330 | HSD17B12 | 10970790
HMR_2344: Very-Long-Chain (3R)-3-Hydroxyacyl Coenzyme A Dehydratase | 3(S)-Hydroxy-13-Cis-Eicosenoyl Coenzyme A → H2O + Trans,Cis-2,13-Eicosadienoyl Coenzyme A | cytosol | 4.2.1.134 | HACD3 or HIGD2A or HACD1 or HACD4 or HACD2 | 10970790
HMR_2345: Very-Long-Chain Enoyl Coenzyme A Reductase | H+ + NADPH + Trans,Cis-2,13-Eicosadienoyl Coenzyme A → NADP+ + 13Z-Eicosenoyl Coenzyme A | cytosol | 1.3.1.93 | TECR or TECRL | 10970790
HMR_2294: Stearoyl Coenzyme A 9-Desaturase | Oxygen + H+ + NADPH + Stearoyl Coenzyme A (N-C18:0 Coenzyme A) → 2 H2O + NADP+ + Octadecenoyl Coenzyme A (N-C18:1 Coenzyme A) | cytosol | 1.14.19.1 | SCD or SCD5 or FADS6 | -
HMR_2295: Stearoyl Coenzyme A 9-Desaturase | Oxygen + H+ + NADPH + Stearoyl Coenzyme A (N-C18:0 Coenzyme A) → 2 H2O + NADP+ + 9E-Octadecenoic Acid | cytosol | 1.14.19.1 | SCD or SCD5 | -
HMR_2296: Stearoyl Coenzyme A 9-Desaturase | Oxygen + H+ + NADPH + Stearoyl Coenzyme A (N-C18:0 Coenzyme A) → 2 H2O + NADP+ + 7Z-Octadecenoyl Coenzyme A | cytosol | 1.14.19.1 | SCD or SCD5 | -
HMR_2347: Very-Long-Chain 3-Oxoacyl Coenzyme A Synthase | H+ + Malonyl Coenzyme A + 7Z-Octadecenoyl Coenzyme A → CO2 + CoA + 3-Oxo-9-Cis-Eicosenoyl Coenzyme A | cytosol | 2.3.1.199 | ELOVL5 or ELOVL1 or ELOVL4 or ELOVL3 or ELOVL7 or ELOVL6 or ELOVL2 | 10970790
HMR_2348: Very-Long-Chain 3-Oxoacyl Coenzyme A Reductase | H+ + NADPH + 3-Oxo-9-Cis-Eicosenoyl Coenzyme A → NADP+ + 3(S)-Hydroxy-9-Cis-Eicosenoyl Coenzyme A | cytosol | 1.1.1.330 | HSD17B12 | 10970790
HMR_2349: Very-Long-Chain (3R)-3-Hydroxyacyl Coenzyme A Dehydratase | 3(S)-Hydroxy-9-Cis-Eicosenoyl Coenzyme A → H2O + Trans,Cis-2,9-Eicosadienoyl Coenzyme A | cytosol | 4.2.1.134 | HACD3 or HIGD2A or HACD1 or HACD4 or HACD2 | 10970790
HMR_2350: Very-Long-Chain Enoyl Coenzyme A Reductase | H+ + NADPH + Trans,Cis-2,9-Eicosadienoyl Coenzyme A → NADP+ + 9Z-Eicosenoyl Coenzyme A | cytosol | 1.3.1.93 | TECR or TECRL | 10970790
HMR_2353: Very-Long-Chain 3-Oxoacyl Coenzyme A Synthase | H+ + Malonyl Coenzyme A + 9Z-Eicosenoyl Coenzyme A → CO2 + CoA + 3-Oxo-11Cis-Docosenoyl Coenzyme A | cytosol | 2.3.1.199 | ELOVL5 or ELOVL1 or ELOVL4 or ELOVL3 or ELOVL7 or ELOVL6 or ELOVL2 | 10970790
HMR_2354: Very-Long-Chain 3-Oxoacyl Coenzyme A Reductase | H+ + NADPH + 3-Oxo-11Cis-Docosenoyl Coenzyme A → NADP+ + 3(S)-Hydroxy-11Cis-Docosenoyl Coenzyme A | cytosol | 1.1.1.330 | HSD17B12 | 10970790
HMR_2355: Very-Long-Chain (3R)-3-Hydroxyacyl Coenzyme A Dehydratase | 3(S)-Hydroxy-11Cis-Docosenoyl Coenzyme A → H2O + Trans,Cis-2,11-Docosadienoyl Coenzyme A | cytosol | 4.2.1.134 | HACD3 or HIGD2A or HACD1 or HACD4 or HACD2 | 10970790
HMR_2356: Very-Long-Chain Enoyl Coenzyme A Reductase | H+ + NADPH + Trans,Cis-2,11-Docosadienoyl Coenzyme A → NADP+ + 11Z-Docosenoyl Coenzyme A | cytosol | 1.3.1.93 | TECR or TECRL | 10970790
HMR_2190: Very-Long-Chain 3-Oxoacyl Coenzyme A Synthase | H+ + Palmitoyl Coenzyme A (N-C16:0 Coenzyme A) + Malonyl Coenzyme A → CO2 + CoA + 3-Oxooctadecanoyl Coenzyme A | cytosol | 2.3.1.199 | ELOVL5 or ELOVL1 or ELOVL4 or ELOVL3 or ELOVL7 or ELOVL6 or ELOVL2 | 16564093, 19505953, 17583696, 12032166, 11567032
RE0581C: RE0581 | H+ + NADPH + 3-Oxooctadecanoyl Coenzyme A ⇌ NADP+ + 3-Hydroxyoctadecanoyl Coenzyme A | cytosol | 1.1.1.2 | - | 10479480
HMR_2193: Very-Long-Chain (3R)-3-Hydroxyacyl Coenzyme A Dehydratase | 3-Hydroxyoctadecanoyl Coenzyme A → H2O + (2E)-Octadecenoyl Coenzyme A | cytosol | 4.2.1.134 | HACD3 or HIGD2A or HACD1 or HACD4 or HACD2 | 16564093, 4379659
HMR_2286: Stearoyl Coenzyme A 9-Desaturase | Oxygen + H+ + NADPH + Palmitoyl Coenzyme A (N-C16:0 Coenzyme A) → 2 H2O + NADP+ + Palmitoleyl Coenzyme A | cytosol | 1.14.19.1 | SCD or SCD5 | -
HMR_2287: Stearoyl Coenzyme A 9-Desaturase | Oxygen + H+ + NADPH + Palmitoyl Coenzyme A (N-C16:0 Coenzyme A) → 2 H2O + NADP+ + 7Z-Hexadecenoyl Coenzyme A | cytosol | 1.14.19.1 | SCD or SCD5 | -
DESAT14_9: Desaturation of Myristic Acid to 9-Tetradecenoic Acid | Oxygen + H+ + NADH + Myristoyl Coenzyme A → 2 H2O + NAD+ + Tetradecenoyl Coenzyme A (N-C14:1) | cytosol | 1.14.19.1 | FADS2 | 10393134
HMR_2281: Stearoyl Coenzyme A 9-Desaturase | Oxygen + H+ + NADPH + Myristoyl Coenzyme A → 2 H2O + NADP+ + 9E-Tetradecenoyl Coenzyme A | cytosol | 1.14.19.1 | SCD or SCD5 | -
HMR_2282: Stearoyl Coenzyme A 9-Desaturase | Oxygen + H+ + NADPH + Myristoyl Coenzyme A → 2 H2O + NADP+ + Cis-Myrist-7-Enoyl Coenzyme A | cytosol | 1.14.19.1 | SCD or SCD5 | -
HMR_2284: Stearoyl Coenzyme A 9-Desaturase | Oxygen + H+ + NADPH + Myristoyl Coenzyme A → 2 H2O + NADP+ + 5Z-Tetradecenoyl Coenzyme A | cytosol | 1.14.19.1 | SCD or SCD5 | -
KAS8: B-Ketoacyl Synthetase (Palmitate, N-C16:0) | 20 H+ + 14 NADPH + Acetyl Coenzyme A + 7 Malonyl Coenzyme A → 6 H2O + 14 NADP+ + 7 CO2 + 8 CoA + Hexadecanoate (N-C16:0) | cytosol | 2.3.1.85 | (FASN) or (FASN and ELOVL6) and (ELOVL5) and (ELOVL2) | 11756679, 15507492, 2669958
FAS180: Fas180 | 3 H+ + 2 NADPH + Hexadecanoate (N-C16:0) + Malonyl Coenzyme A → H2O + 2 NADP+ + CO2 + CoA + Octadecanoate (N-C18:0) | cytosol | 2.7.1.91 | - | 22041191
RE0569E: RE0569 | H+ + Malonyl Coenzyme A + Arachidoyl Coenzyme A → CO2 + CoA + 3-Oxodocosanoyl Coenzyme A | extracellular space | - | LOXL2 | 10479480
HMR_0156: Carboxylic Acid:Coa Ligase (AMP-Forming) | ATP + CoA + Butyrate → AMP + Diphosphate + Butanoyl Coenzyme A | cytosol | 6.2.1.2 | ACSM3 or ACSM2B or ACSM1 or ACSM5 or ACSM2A or ACSM4 | -
HMR_0165: Butyrate Coenzyme A Ligase | ATP + CoA + Valeric Acid → AMP + Diphosphate + Pentanoyl Coenzyme A | cytosol | 6.2.1.2 | ACSM3 or ACSM2B or ACSM1 or ACSM5 or ACSM2A or ACSM4 | -
HMR_0168: Butyrate Coenzyme A Ligase | ATP + CoA + Caproic Acid → AMP + Diphosphate + Hexanoyl Coenzyme A (N-C6:0Coenzyme A) | cytosol | 6.2.1.2 | ACSM3 or ACSM2B or ACSM1 or ACSM5 or ACSM2A or ACSM4 | -
HMR_0171: Butyrate Coenzyme A Ligase | ATP + CoA + Heptylic Acid → AMP + Diphosphate + Heptanoyl Coenzyme A | cytosol | 6.2.1.2 | ACSM3 or ACSM2B or ACSM1 or ACSM5 or ACSM2A or ACSM4 | -
HMR_0177: Butyrate Coenzyme A Ligase | ATP + CoA + Nonanoic Acid → AMP + Diphosphate + Nonanoyl Coenzyme A | cytosol | 6.2.1.2 | ACSM3 or ACSM2B or ACSM1 or ACSM5 or ACSM2A or ACSM4 | -
HMR_0180: Butyrate Coenzyme A Ligase | ATP + CoA + Decanoate (N-C10:0) → AMP + Diphosphate + Decanoyl Coenzyme A (N-C10:0 Coenzyme A) | cytosol | 6.2.1.2 | ACSM3 or ACSM2B or ACSM1 or ACSM5 or ACSM2A or ACSM4 | -
HMR_0184: Butyrate Coenzyme A Ligase | ATP + CoA + Undecylic Acid → AMP + Diphosphate + Undecanoyl Coenzyme A | cytosol | 6.2.1.2 | ACSM3 or ACSM2B or ACSM1 or ACSM5 or ACSM2A or ACSM4 | -
HMR_0188: Long-Chain-Fatty-Acid Coenzyme A Ligase | ATP + CoA + Dodecanoic Acid → AMP + Diphosphate + Lauroyl Coenzyme A | cytosol | 6.2.1.3 | ACSL4 or ACSBG1 or ACSL3 or ACSBG2 or SLC27A2 or ACSL1 or ACSL6 or ACSL5 | -
HMR_0192: Long-Chain-Fatty-Acid Coenzyme A Ligase | ATP + CoA + Tridecanoic Acid → AMP + Diphosphate + Tridecanoyl Coenzyme A | cytosol | 6.2.1.3 | ACSL4 or ACSBG1 or ACSL3 or ACSBG2 or SLC27A2 or ACSL1 or ACSL6 or ACSL5 | -
HMR_0200: Long-Chain-Fatty-Acid Coenzyme A Ligase | ATP + CoA + 9E-Tetradecenoic Acid (N-C14:1) → AMP + Diphosphate + 9E-Tetradecenoyl Coenzyme A | cytosol | 6.2.1.3 | ACSL4 or ACSBG1 or ACSL3 or ACSBG2 or SLC27A2 or ACSL1 or ACSL6 or ACSL5 | -
HMR_0204: Long-Chain-Fatty-Acid Coenzyme A Ligase | ATP + CoA + 7Z-Tetradecenoic Acid → AMP + Diphosphate + Cis-Myrist-7-Enoyl Coenzyme A | cytosol | 6.2.1.3 | ACSL4 or ACSBG1 or ACSL3 or ACSBG2 or SLC27A2 or ACSL1 or ACSL6 or ACSL5 | -
HMR_0209: Long-Chain-Fatty-Acid Coenzyme A Ligase | ATP + CoA + 5Z-Tetradecenoic Acid → AMP + Diphosphate + 5Z-Tetradecenoyl Coenzyme A | cytosol | 6.2.1.3 | ACSL4 or ACSBG1 or ACSL3 or ACSBG2 or SLC27A2 or ACSL1 or ACSL6 or ACSL5 | -
HMR_0233: Long-Chain-Fatty-Acid Coenzyme A Ligase | ATP + CoA + 7Z-Hexadecenoic Acid → AMP + Diphosphate + 7Z-Hexadecenoyl Coenzyme A | cytosol | 6.2.1.3 | ACSL4 or ACSBG1 or ACSL3 or ACSBG2 or SLC27A2 or ACSL1 or ACSL6 or ACSL5 | -
HMR_0241: Long-Chain-Fatty-Acid Coenzyme A Ligase | ATP + CoA + 10Z-Heptadecenoic Acid → AMP + Diphosphate + 10Z-Heptadecenoyl Coenzyme A | cytosol | 6.2.1.3 | ACSL4 or ACSBG1 or ACSL3 or ACSBG2 or SLC27A2 or ACSL1 or ACSL6 or ACSL5 | -
HMR_0245: Long-Chain-Fatty-Acid Coenzyme A Ligase | ATP + CoA + 9Z-Heptadecenoic Acid → AMP + Diphosphate + 9Z-Heptadecenoyl Coenzyme A | cytosol | 6.2.1.3 | ACSL4 or ACSBG1 or ACSL3 or ACSBG2 or SLC27A2 or ACSL1 or ACSL6 or ACSL5 | -
HMR_0255: Long-Chain-Fatty-Acid Coenzyme A Ligase | ATP + CoA + 13Z-Octadecenoic Acid → AMP + Diphosphate + 13Z-Octadecenoyl Coenzyme A | cytosol | 6.2.1.3 | ACSL4 or ACSBG1 or ACSL3 or ACSBG2 or SLC27A2 or ACSL1 or ACSL6 or ACSL5 | -
HMR_0259: Long-Chain-Fatty-Acid Coenzyme A Ligase | ATP + CoA + Vaccenic Acid → AMP + Diphosphate + 11Z-Octadecenoyl Coenzyme A | cytosol | 6.2.1.3 | ACSL4 or ACSBG1 or ACSL3 or ACSBG2 or SLC27A2 or ACSL1 or ACSL6 or ACSL5 | -
HMR_0267: Long-Chain-Fatty-Acid Coenzyme A Ligase | ATP + CoA + (9E)-Octadecenoic Acid → AMP + Diphosphate + 9E-Octadecenoic Acid | cytosol | 6.2.1.3 | ACSL4 or ACSBG1 or ACSL3 or ACSBG2 or SLC27A2 or ACSL1 or ACSL6 or ACSL5 | -